Mergem of draft translated to metanetx (mergem v1.1.0) (natJimenez/eukaryo_methods): gluconeogenesis III
Organism: an organism or community that the file does not name
11 reactions and 110 genes.
The model file names no subsystems; reactions are grouped by the subsystem or pathway that their identifiers have in BiGG, VMH, KEGG or MetaCyc, so a group may be only a fragment of its pathway.

1. enolase (MNXR97932)
   2-phospho-D-glycerate ⇌ phosphoenolpyruvate + H2O  (cytosol)
   Genes: gp_EGW__ONE____THREE____SIX____THREE____THREE______FOUR____SIX______ONE__ or gp_EGV__NINE____EIGHT____FIVE____FOUR____EIGHT______FOUR____SIX______ONE__ or gp_EGW__ONE____THREE____SIX____THREE____TWO______FOUR____SIX______ONE__ or gp_EGW__ZERO____FIVE____ZERO____FIVE____SIX______FOUR____SIX______ONE__ or gp_EGV__NINE____SIX____SEVEN____ONE____ZERO______FOUR____SIX______ONE__ or gp_EGW__ZERO____ONE____EIGHT____SEVEN____THREE______FOUR____SIX______ONE__ or gp_EGW__ZERO____ONE____SEVEN____ONE____ZERO______FOUR____SIX______ONE__ or gp_EGV__NINE____TWO____NINE____SIX____NINE______FOUR____SIX______ONE__ or gp_EGV__NINE____NINE____FIVE____FIVE____ONE______FOUR____SIX______ONE__ or gp_EGV__NINE____EIGHT____ONE____FIVE____FOUR______FOUR____SIX______ONE__ or gp_EGW__ZERO____SEVEN____NINE____NINE____SIX______FOUR____SIX______ONE__ or gp_EGW__ONE____FIVE____ZERO____SIX____FIVE______FOUR____SIX______ONE__ or gp_EGV__NINE____THREE____ZERO____TWO____THREE______FOUR____SIX______ONE__ or gp_EGW__ONE____THREE____SIX____THREE____FOUR______FOUR____SIX______ONE__ or gp_EGV__NINE____TWO____ZERO____TWO____THREE______FOUR____SIX______ONE__ or gp_EGV__NINE____NINE____FIVE____FIVE____ZERO______FOUR____SIX______ONE__ or gp_EGV__NINE____SIX____FOUR____FOUR____NINE______FOUR____SIX______ONE__ or gp_EGV__NINE____THREE____NINE____FOUR____THREE______FOUR____SIX______ONE__

2. phosphoenolpyruvate carboxykinase (GTP) (MNXR188627)
   oxaloacetate + GTP ⇌ CO2 + phosphoenolpyruvate + GDP  (cytosol)
   Genes: gp_EGW__ONE____ONE____ZERO____ZERO____NINE______FOUR____SIX______ONE__ or gp_EGW__ONE____ONE____FIVE____SIX____FIVE______FOUR____SIX______ONE__

3. fructose-bisphosphate aldolase (MNXR153517)
   β-D-fructose 1,6-bisphosphate ⇌ D-glyceraldehyde 3-phosphate + glycerone phosphate  (cytosol)
   Genes: gp_EGW__ONE____FIVE____TWO____THREE____ZERO______FOUR____SIX______ONE__ or gp_EGW__ZERO____NINE____EIGHT____SIX____SEVEN______FOUR____SIX______ONE__ or gp_EGW__ONE____ONE____SEVEN____TWO____FIVE______FOUR____SIX______ONE__ or gp_EGW__ZERO____ONE____FIVE____NINE____SEVEN______FOUR____SIX______ONE__ or gp_EGV__NINE____NINE____FOUR____TWO____EIGHT______FOUR____SIX______ONE__

4. glyceraldehyde-3-phosphate dehydrogenase (MNXR100040~)
   D-glyceraldehyde 3-phosphate + phosphate + NAD+ ⇌ H+ + 3-phospho-D-glyceroyl-phosphate + NADH  (cytosol)
   Genes: gp_EGW__ONE____THREE____EIGHT____ZERO____FOUR______FOUR____SIX______ONE__ or gp_EGW__ONE____THREE____THREE____FIVE____FIVE______FOUR____SIX______ONE__ or gp_EGV__NINE____ONE____EIGHT____NINE____SIX______FOUR____SIX______ONE__ or gp_EGV__NINE____THREE____FIVE____TWO____SIX______FOUR____SIX______ONE__ or gp_EGV__NINE____EIGHT____TWO____ONE____SEVEN______FOUR____SIX______ONE__ or gp_EGV__NINE____THREE____FIVE____TWO____SEVEN______FOUR____SIX______ONE__ or gp_EGW__ZERO____EIGHT____EIGHT____FOUR____FIVE______FOUR____SIX______ONE__ or gp_EGV__NINE____NINE____SIX____THREE____EIGHT______FOUR____SIX______ONE__ or gp_EGV__NINE____THREE____SIX____FOUR____THREE______FOUR____SIX______ONE__ or gp_EGW__ZERO____SEVEN____SEVEN____TWO____ONE______FOUR____SIX______ONE__ or gp_EGV__NINE____ONE____SEVEN____ZERO____ONE______FOUR____SIX______ONE__ or gp_EGV__NINE____SIX____ZERO____SEVEN____THREE______FOUR____SIX______ONE__ or gp_EGW__ZERO____ZERO____SEVEN____TWO____ZERO______FOUR____SIX______ONE__ or gp_EGV__NINE____SIX____NINE____NINE____FIVE______FOUR____SIX______ONE__ or gp_EGW__ONE____ZERO____ZERO____EIGHT____SEVEN______FOUR____SIX______ONE__ or gp_EGV__NINE____SEVEN____FIVE____SEVEN____ZERO______FOUR____SIX______ONE__ or gp_EGW__ZERO____SEVEN____SEVEN____THREE____SEVEN______FOUR____SIX______ONE__ or gp_EGV__NINE____SIX____SEVEN____NINE____TWO______FOUR____SIX______ONE__ or gp_EGV__NINE____FIVE____NINE____SEVEN____THREE______FOUR____SIX______ONE__ or gp_EGW__ZERO____ONE____FIVE____SIX____FIVE______FOUR____SIX______ONE__ or gp_EGW__ZERO____EIGHT____FIVE____FOUR____FOUR______FOUR____SIX______ONE__ or gp_EGV__NINE____ONE____SEVEN____ZERO____SEVEN______FOUR____SIX______ONE__ or gp_EGW__ZERO____THREE____EIGHT____THREE____THREE______FOUR____SIX______ONE__ or gp_EGW__ZERO____NINE____SEVEN____SEVEN____ONE______FOUR____SIX______ONE__ or gp_EGW__ZERO____THREE____EIGHT____NINE____SEVEN______FOUR____SIX______ONE__ or gp_EGV__NINE____SIX____SEVEN____ONE____SEVEN______FOUR____SIX______ONE__ or gp_EGV__NINE____ONE____EIGHT____NINE____FIVE______FOUR____SIX______ONE__ or gp_EGW__ZERO____ONE____FOUR____ONE____EIGHT______FOUR____SIX______ONE__ or gp_EGW__ZERO____ZERO____ONE____FIVE____NINE______FOUR____SIX______ONE__ or gp_EGV__NINE____FOUR____SIX____EIGHT____NINE______FOUR____SIX______ONE__ or gp_EGW__ZERO____NINE____SIX____SEVEN____FIVE______FOUR____SIX______ONE__ or gp_EGV__NINE____ONE____SEVEN____ZERO____ZERO______FOUR____SIX______ONE__ or gp_EGV__NINE____FOUR____FIVE____TWO____TWO______FOUR____SIX______ONE__ or gp_EGW__ZERO____FOUR____THREE____FOUR____SEVEN______FOUR____SIX______ONE__ or gp_EGW__ONE____ZERO____SEVEN____NINE____FIVE______FOUR____SIX______ONE__ or gp_EGW__ZERO____THREE____FIVE____SIX____FIVE______FOUR____SIX______ONE__ or gp_EGW__ZERO____ONE____FIVE____ZERO____THREE______FOUR____SIX______ONE__ or gp_EGW__ONE____ZERO____TWO____ZERO____EIGHT______FOUR____SIX______ONE__ or gp_EGV__NINE____ONE____SEVEN____ZERO____SIX______FOUR____SIX______ONE__ or gp_EGW__ZERO____FOUR____ONE____FOUR____SEVEN______FOUR____SIX______ONE__ or gp_EGV__NINE____TWO____SIX____ONE____THREE______FOUR____SIX______ONE__ or gp_EGW__ZERO____SEVEN____ONE____EIGHT____ZERO______FOUR____SIX______ONE__ or gp_EGW__ZERO____ZERO____FIVE____ZERO____THREE______FOUR____SIX______ONE__ or gp_EGV__NINE____EIGHT____TWO____ONE____SIX______FOUR____SIX______ONE__ or gp_EGW__ONE____ZERO____TWO____ZERO____FIVE______FOUR____SIX______ONE__ or gp_EGW__ONE____ZERO____TWO____SIX____SIX______FOUR____SIX______ONE__ or gp_EGW__ZERO____NINE____SEVEN____EIGHT____THREE______FOUR____SIX______ONE__ or gp_EGV__NINE____TWO____ONE____NINE____SIX______FOUR____SIX______ONE__ or gp_EGW__ZERO____ONE____EIGHT____ONE____FIVE______FOUR____SIX______ONE__ or gp_EGV__NINE____FOUR____FIVE____TWO____THREE______FOUR____SIX______ONE__ or gp_EGW__ZERO____ZERO____THREE____ONE____ONE______FOUR____SIX______ONE__ or gp_EGW__ZERO____THREE____SEVEN____ZERO____NINE______FOUR____SIX______ONE__ or gp_EGV__NINE____EIGHT____THREE____SEVEN____NINE______FOUR____SIX______ONE__ or gp_EGV__NINE____NINE____SIX____SEVEN____EIGHT______FOUR____SIX______ONE__ or gp_EGV__NINE____THREE____ZERO____NINE____NINE______FOUR____SIX______ONE__ or gp_EGV__NINE____THREE____FIVE____TWO____EIGHT______FOUR____SIX______ONE__ or gp_EGV__NINE____EIGHT____THREE____EIGHT____ONE______FOUR____SIX______ONE__ or gp_EGW__ONE____TWO____FOUR____SEVEN____NINE______FOUR____SIX______ONE__ or gp_EGV__NINE____EIGHT____FIVE____TWO____FOUR______FOUR____SIX______ONE__ or gp_EGW__ONE____THREE____TWO____EIGHT____FOUR______FOUR____SIX______ONE__ or gp_EGV__NINE____THREE____SIX____FIVE____NINE______FOUR____SIX______ONE__ or gp_EGV__NINE____FIVE____TWO____FOUR____ONE______FOUR____SIX______ONE__ or gp_EGW__ZERO____NINE____SEVEN____SEVEN____ZERO______FOUR____SIX______ONE__ or gp_EGV__NINE____SEVEN____FIVE____SIX____NINE______FOUR____SIX______ONE__

5. phosphoglycerate kinase (MNXR102538~)
   3-phospho-D-glycerate + ATP ⇌ 3-phospho-D-glyceroyl-phosphate + ADP  (cytosol)
   Genes: gp_EGW__ZERO____SEVEN____SIX____NINE____THREE______FOUR____SIX______ONE__ or gp_EGW__ZERO____ZERO____THREE____ONE____TWO______FOUR____SIX______ONE__ or gp_EGW__ZERO____FIVE____EIGHT____THREE____THREE______FOUR____SIX______ONE__ or gp_EGW__ZERO____THREE____SEVEN____NINE____TWO______FOUR____SIX______ONE__ or gp_EGW__ZERO____THREE____SEVEN____NINE____THREE______FOUR____SIX______ONE__

6. triose-phosphate isomerase (MNXR146573~)
   D-glyceraldehyde 3-phosphate ⇌ glycerone phosphate  (cytosol)
   Genes: gp_EGW__ZERO____FIVE____FIVE____SEVEN____FIVE______FOUR____SIX______ONE__ or gp_EGW__ZERO____ZERO____ZERO____SIX____EIGHT______FOUR____SIX______ONE__ or gp_EGV__NINE____NINE____ZERO____ZERO____FOUR______FOUR____SIX______ONE__ or gp_EGW__ZERO____FOUR____THREE____FIVE____FOUR______FOUR____SIX______ONE__

7. fructose-1,6-bisphosphatase (MNXR99465)
   β-D-fructose 1,6-bisphosphate + H2O → β-D-fructofuranose 6-phosphate + phosphate  (cytosol)
   Genes: gp_EGW__ONE____FOUR____SIX____ONE____SIX______FOUR____SIX______ONE__ or gp_EGW__ONE____FOUR____SIX____ONE____SEVEN______FOUR____SIX______ONE__

8. malate dehydrogenase (MNXR101439)
   (S)-malate + NAD+ ⇌ oxaloacetate + NADH + H+  (cytosol)
   Genes: gp_EGW__ZERO____ONE____EIGHT____THREE____FIVE______FOUR____SIX______ONE__ or gp_EGW__ZERO____ZERO____THREE____FIVE____EIGHT______FOUR____SIX______ONE__

9. pyruvate carboxylase (MNXR102391~)
   pyruvate + hydrogencarbonate + ATP → H+ + oxaloacetate + ADP + phosphate  (cytosol)
   Genes: gp_EGW__ZERO____SIX____THREE____EIGHT____ZERO______FOUR____SIX______ONE__

10. phosphoglycerate mutase (MNXR102547~~)
   2-phospho-D-glycerate ⇌ 3-phospho-D-glycerate  (cytosol)
   Genes: gp_EGV__NINE____EIGHT____FOUR____ZERO____FOUR______FOUR____SIX______ONE__ or gp_EGW__ZERO____EIGHT____SIX____ONE____NINE______FOUR____SIX______ONE__ or gp_EGV__NINE____THREE____FOUR____SEVEN____FOUR______FOUR____SIX______ONE__ or gp_EGW__ONE____FOUR____ZERO____FIVE____FOUR______FOUR____SIX______ONE__ or gp_EGV__NINE____NINE____TWO____EIGHT____TWO______FOUR____SIX______ONE__

11. glucose-6-phosphatase (MNXR195425~)
   D-glucopyranose 6-phosphate + H2O → D-glucopyranose + phosphate  (cytosol)
   Genes: gp_EGW__ZERO____EIGHT____ZERO____SIX____EIGHT______FOUR____SIX______ONE__ or gp_EGW__ZERO____EIGHT____ONE____SEVEN____ONE______FOUR____SIX______ONE__

Genes: gp_EGW__ONE____THREE____SIX____THREE____THREE______FOUR____SIX______ONE__, gp_EGV__NINE____EIGHT____FIVE____FOUR____EIGHT______FOUR____SIX______ONE__, gp_EGW__ONE____THREE____SIX____THREE____TWO______FOUR____SIX______ONE__, gp_EGW__ZERO____FIVE____ZERO____FIVE____SIX______FOUR____SIX______ONE__, gp_EGV__NINE____SIX____SEVEN____ONE____ZERO______FOUR____SIX______ONE__, gp_EGW__ZERO____ONE____EIGHT____SEVEN____THREE______FOUR____SIX______ONE__, gp_EGW__ZERO____ONE____SEVEN____ONE____ZERO______FOUR____SIX______ONE__, gp_EGV__NINE____TWO____NINE____SIX____NINE______FOUR____SIX______ONE__, gp_EGV__NINE____NINE____FIVE____FIVE____ONE______FOUR____SIX______ONE__, gp_EGV__NINE____EIGHT____ONE____FIVE____FOUR______FOUR____SIX______ONE__, gp_EGW__ZERO____SEVEN____NINE____NINE____SIX______FOUR____SIX______ONE__, gp_EGW__ONE____FIVE____ZERO____SIX____FIVE______FOUR____SIX______ONE__, gp_EGV__NINE____THREE____ZERO____TWO____THREE______FOUR____SIX______ONE__, gp_EGW__ONE____THREE____SIX____THREE____FOUR______FOUR____SIX______ONE__, gp_EGV__NINE____TWO____ZERO____TWO____THREE______FOUR____SIX______ONE__, gp_EGV__NINE____NINE____FIVE____FIVE____ZERO______FOUR____SIX______ONE__, gp_EGV__NINE____SIX____FOUR____FOUR____NINE______FOUR____SIX______ONE__, gp_EGV__NINE____THREE____NINE____FOUR____THREE______FOUR____SIX______ONE__, gp_EGW__ONE____ONE____ZERO____ZERO____NINE______FOUR____SIX______ONE__, gp_EGW__ONE____ONE____FIVE____SIX____FIVE______FOUR____SIX______ONE__, gp_EGW__ONE____FIVE____TWO____THREE____ZERO______FOUR____SIX______ONE__, gp_EGW__ZERO____NINE____EIGHT____SIX____SEVEN______FOUR____SIX______ONE__, gp_EGW__ONE____ONE____SEVEN____TWO____FIVE______FOUR____SIX______ONE__, gp_EGW__ZERO____ONE____FIVE____NINE____SEVEN______FOUR____SIX______ONE__, gp_EGV__NINE____NINE____FOUR____TWO____EIGHT______FOUR____SIX______ONE__, gp_EGW__ONE____FOUR____SIX____ONE____SIX______FOUR____SIX______ONE__, gp_EGW__ONE____FOUR____SIX____ONE____SEVEN______FOUR____SIX______ONE__, gp_EGW__ONE____THREE____EIGHT____ZERO____FOUR______FOUR____SIX______ONE__, gp_EGW__ONE____THREE____THREE____FIVE____FIVE______FOUR____SIX______ONE__, gp_EGV__NINE____ONE____EIGHT____NINE____SIX______FOUR____SIX______ONE__, gp_EGV__NINE____THREE____FIVE____TWO____SIX______FOUR____SIX______ONE__, gp_EGV__NINE____EIGHT____TWO____ONE____SEVEN______FOUR____SIX______ONE__, gp_EGV__NINE____THREE____FIVE____TWO____SEVEN______FOUR____SIX______ONE__, gp_EGW__ZERO____EIGHT____EIGHT____FOUR____FIVE______FOUR____SIX______ONE__, gp_EGV__NINE____NINE____SIX____THREE____EIGHT______FOUR____SIX______ONE__, gp_EGV__NINE____THREE____SIX____FOUR____THREE______FOUR____SIX______ONE__, gp_EGW__ZERO____SEVEN____SEVEN____TWO____ONE______FOUR____SIX______ONE__, gp_EGV__NINE____ONE____SEVEN____ZERO____ONE______FOUR____SIX______ONE__, gp_EGV__NINE____SIX____ZERO____SEVEN____THREE______FOUR____SIX______ONE__, gp_EGW__ZERO____ZERO____SEVEN____TWO____ZERO______FOUR____SIX______ONE__, gp_EGV__NINE____SIX____NINE____NINE____FIVE______FOUR____SIX______ONE__, gp_EGW__ONE____ZERO____ZERO____EIGHT____SEVEN______FOUR____SIX______ONE__, gp_EGV__NINE____SEVEN____FIVE____SEVEN____ZERO______FOUR____SIX______ONE__, gp_EGW__ZERO____SEVEN____SEVEN____THREE____SEVEN______FOUR____SIX______ONE__, gp_EGV__NINE____SIX____SEVEN____NINE____TWO______FOUR____SIX______ONE__, gp_EGV__NINE____FIVE____NINE____SEVEN____THREE______FOUR____SIX______ONE__, gp_EGW__ZERO____ONE____FIVE____SIX____FIVE______FOUR____SIX______ONE__, gp_EGW__ZERO____EIGHT____FIVE____FOUR____FOUR______FOUR____SIX______ONE__, gp_EGV__NINE____ONE____SEVEN____ZERO____SEVEN______FOUR____SIX______ONE__, gp_EGW__ZERO____THREE____EIGHT____THREE____THREE______FOUR____SIX______ONE__, gp_EGW__ZERO____NINE____SEVEN____SEVEN____ONE______FOUR____SIX______ONE__, gp_EGW__ZERO____THREE____EIGHT____NINE____SEVEN______FOUR____SIX______ONE__, gp_EGV__NINE____SIX____SEVEN____ONE____SEVEN______FOUR____SIX______ONE__, gp_EGV__NINE____ONE____EIGHT____NINE____FIVE______FOUR____SIX______ONE__, gp_EGW__ZERO____ONE____FOUR____ONE____EIGHT______FOUR____SIX______ONE__, gp_EGW__ZERO____ZERO____ONE____FIVE____NINE______FOUR____SIX______ONE__, gp_EGV__NINE____FOUR____SIX____EIGHT____NINE______FOUR____SIX______ONE__, gp_EGW__ZERO____NINE____SIX____SEVEN____FIVE______FOUR____SIX______ONE__, gp_EGV__NINE____ONE____SEVEN____ZERO____ZERO______FOUR____SIX______ONE__, gp_EGV__NINE____FOUR____FIVE____TWO____TWO______FOUR____SIX______ONE__, gp_EGW__ZERO____FOUR____THREE____FOUR____SEVEN______FOUR____SIX______ONE__, gp_EGW__ONE____ZERO____SEVEN____NINE____FIVE______FOUR____SIX______ONE__, gp_EGW__ZERO____THREE____FIVE____SIX____FIVE______FOUR____SIX______ONE__, gp_EGW__ZERO____ONE____FIVE____ZERO____THREE______FOUR____SIX______ONE__, gp_EGW__ONE____ZERO____TWO____ZERO____EIGHT______FOUR____SIX______ONE__, gp_EGV__NINE____ONE____SEVEN____ZERO____SIX______FOUR____SIX______ONE__, gp_EGW__ZERO____FOUR____ONE____FOUR____SEVEN______FOUR____SIX______ONE__, gp_EGV__NINE____TWO____SIX____ONE____THREE______FOUR____SIX______ONE__, gp_EGW__ZERO____SEVEN____ONE____EIGHT____ZERO______FOUR____SIX______ONE__, gp_EGW__ZERO____ZERO____FIVE____ZERO____THREE______FOUR____SIX______ONE__, gp_EGV__NINE____EIGHT____TWO____ONE____SIX______FOUR____SIX______ONE__, gp_EGW__ONE____ZERO____TWO____ZERO____FIVE______FOUR____SIX______ONE__, gp_EGW__ONE____ZERO____TWO____SIX____SIX______FOUR____SIX______ONE__, gp_EGW__ZERO____NINE____SEVEN____EIGHT____THREE______FOUR____SIX______ONE__, gp_EGV__NINE____TWO____ONE____NINE____SIX______FOUR____SIX______ONE__, gp_EGW__ZERO____ONE____EIGHT____ONE____FIVE______FOUR____SIX______ONE__, gp_EGV__NINE____FOUR____FIVE____TWO____THREE______FOUR____SIX______ONE__, gp_EGW__ZERO____ZERO____THREE____ONE____ONE______FOUR____SIX______ONE__, gp_EGW__ZERO____THREE____SEVEN____ZERO____NINE______FOUR____SIX______ONE__, gp_EGV__NINE____EIGHT____THREE____SEVEN____NINE______FOUR____SIX______ONE__, gp_EGV__NINE____NINE____SIX____SEVEN____EIGHT______FOUR____SIX______ONE__, gp_EGV__NINE____THREE____ZERO____NINE____NINE______FOUR____SIX______ONE__, gp_EGV__NINE____THREE____FIVE____TWO____EIGHT______FOUR____SIX______ONE__, gp_EGV__NINE____EIGHT____THREE____EIGHT____ONE______FOUR____SIX______ONE__, gp_EGW__ONE____TWO____FOUR____SEVEN____NINE______FOUR____SIX______ONE__, gp_EGV__NINE____EIGHT____FIVE____TWO____FOUR______FOUR____SIX______ONE__, gp_EGW__ONE____THREE____TWO____EIGHT____FOUR______FOUR____SIX______ONE__, gp_EGV__NINE____THREE____SIX____FIVE____NINE______FOUR____SIX______ONE__, gp_EGV__NINE____FIVE____TWO____FOUR____ONE______FOUR____SIX______ONE__, gp_EGW__ZERO____NINE____SEVEN____SEVEN____ZERO______FOUR____SIX______ONE__, gp_EGV__NINE____SEVEN____FIVE____SIX____NINE______FOUR____SIX______ONE__, gp_EGW__ZERO____ONE____EIGHT____THREE____FIVE______FOUR____SIX______ONE__, gp_EGW__ZERO____ZERO____THREE____FIVE____EIGHT______FOUR____SIX______ONE__, gp_EGW__ZERO____SEVEN____SIX____NINE____THREE______FOUR____SIX______ONE__, gp_EGW__ZERO____ZERO____THREE____ONE____TWO______FOUR____SIX______ONE__, gp_EGW__ZERO____FIVE____EIGHT____THREE____THREE______FOUR____SIX______ONE__, gp_EGW__ZERO____THREE____SEVEN____NINE____TWO______FOUR____SIX______ONE__, gp_EGW__ZERO____THREE____SEVEN____NINE____THREE______FOUR____SIX______ONE__, gp_EGW__ZERO____SIX____THREE____EIGHT____ZERO______FOUR____SIX______ONE__, gp_EGV__NINE____EIGHT____FOUR____ZERO____FOUR______FOUR____SIX______ONE__, gp_EGW__ZERO____EIGHT____SIX____ONE____NINE______FOUR____SIX______ONE__, gp_EGV__NINE____THREE____FOUR____SEVEN____FOUR______FOUR____SIX______ONE__, gp_EGW__ONE____FOUR____ZERO____FIVE____FOUR______FOUR____SIX______ONE__, gp_EGV__NINE____NINE____TWO____EIGHT____TWO______FOUR____SIX______ONE__, gp_EGW__ZERO____EIGHT____ZERO____SIX____EIGHT______FOUR____SIX______ONE__, gp_EGW__ZERO____EIGHT____ONE____SEVEN____ONE______FOUR____SIX______ONE__, gp_EGW__ZERO____FIVE____FIVE____SEVEN____FIVE______FOUR____SIX______ONE__, gp_EGW__ZERO____ZERO____ZERO____SIX____EIGHT______FOUR____SIX______ONE__, gp_EGV__NINE____NINE____ZERO____ZERO____FOUR______FOUR____SIX______ONE__, gp_EGW__ZERO____FOUR____THREE____FIVE____FOUR______FOUR____SIX______ONE__